Thiamine metabolism - Bifidobacterium animalis subsp. lactis BB-12
KEGG pathway bbb00730
Organism: Bifidobacterium animalis subsp. lactis BB-12 (Prokaryotes > Bacteria > Actinomycetota > Bifidobacterium)
The steps and any description are KEGG's general ones. This genome's genes are matched to them by orthology.
Class: Metabolism > Metabolism of cofactors and vitamins

Thiamine salvage pathway, HMP/HET => TMP (module M00899, complete in this genome):
Step 1: 5-(2-Hydroxyethyl)-4-methylthiazole => 4-Methyl-5-(2-phosphooxyethyl)thiazole. ATP + 5-(2-Hydroxyethyl)-4-methylthiazole <=> ADP + 4-Methyl-5-(2-phosphooxyethyl)thiazole (R04448, EC 2.7.1.50). Catalysed by hydroxyethylthiazole kinase: BIF_02835.
Step 2: New starting compound: 4-Amino-5-hydroxymethyl-2-methylpyrimidine => 4-Amino-2-methyl-5-(phosphooxymethyl)pyrimidine. ATP + 4-Amino-5-hydroxymethyl-2-methylpyrimidine <=> ADP + 4-Amino-2-methyl-5-(phosphooxymethyl)pyrimidine (R03471, EC 2.7.1.49). Catalysed by hydroxymethylpyrimidine kinase / phosphomethylpyrimidine kinase / thiamine-phosphate diphosphorylase: thiD (BIF_02010).
Step 3: 4-Amino-2-methyl-5-(phosphooxymethyl)pyrimidine => 4-Amino-5-hydroxymethyl-2-methylpyrimidine diphosphate. ATP + 4-Amino-2-methyl-5-(phosphooxymethyl)pyrimidine <=> ADP + 4-Amino-5-hydroxymethyl-2-methylpyrimidine diphosphate (R04509, EC 2.7.4.7). Catalysed by hydroxymethylpyrimidine kinase / phosphomethylpyrimidine kinase / thiamine-phosphate diphosphorylase: thiD.
Step 4: 4-Amino-5-hydroxymethyl-2-methylpyrimidine diphosphate + 4-Methyl-5-(2-phosphooxyethyl)thiazole => Thiamin monophosphate. 4-Amino-5-hydroxymethyl-2-methylpyrimidine diphosphate + 4-Methyl-5-(2-phosphooxyethyl)thiazole <=> Diphosphate + Thiamin monophosphate (R03223, EC 2.5.1.3). Catalysed by hydroxymethylpyrimidine kinase / phosphomethylpyrimidine kinase / thiamine-phosphate diphosphorylase: thiD.

Further reactions:
4-Amino-5-hydroxymethyl-2-methylpyrimidine diphosphate + 2-(2-Carboxy-4-methylthiazol-5-yl)ethyl phosphate => Thiamin monophosphate. 4-Amino-5-hydroxymethyl-2-methylpyrimidine diphosphate + 2-(2-Carboxy-4-methylthiazol-5-yl)ethyl phosphate <=> Thiamin monophosphate + Diphosphate + CO2 (R10712, EC 2.5.1.3). Catalysed by hydroxymethylpyrimidine kinase / phosphomethylpyrimidine kinase / thiamine-phosphate diphosphorylase: thiD.
Thiamine => Thiamin diphosphate. ATP + Thiamine <=> AMP + Thiamin diphosphate (R00619, EC 2.7.6.2). Catalysed by thiamine pyrophosphokinase: BIF_00939.
Thiamin diphosphate => Thiamin triphosphate. Thiamin diphosphate + ADP <=> Thiamin triphosphate + AMP (R11319, EC 2.7.4.3). Catalysed by adenylate kinase: BIF_00325.
Thiamine => 4-Amino-5-hydroxymethyl-2-methylpyrimidine + 5-(2-Hydroxyethyl)-4-methylthiazole. Thiamine + H2O <=> 4-Amino-5-hydroxymethyl-2-methylpyrimidine + 5-(2-Hydroxyethyl)-4-methylthiazole + H+ (R02133, EC 3.5.99.2). Catalysed by thiaminase (transcriptional activator TenA): tenA (BIF_00231).
4-Amino-5-aminomethyl-2-methylpyrimidine => 4-Amino-5-hydroxymethyl-2-methylpyrimidine. 4-Amino-5-aminomethyl-2-methylpyrimidine + H2O <=> 4-Amino-5-hydroxymethyl-2-methylpyrimidine + Ammonia (R09993, EC 3.5.99.2). Catalysed by thiaminase (transcriptional activator TenA): tenA.
D-Glyceraldehyde 3-phosphate + Pyruvate => 1-Deoxy-D-xylulose 5-phosphate. Pyruvate + D-Glyceraldehyde 3-phosphate <=> 1-Deoxy-D-xylulose 5-phosphate + CO2 (R05636, EC 2.2.1.7). Catalysed by 1-deoxy-D-xylulose-5-phosphate synthase: BIF_01179.

Modules complete in this genome:
Thiamine salvage pathway, HMP/HET => TMP (M00899)
